One subsystem of BiGGr 562_58144, a genome-scale metabolic model of Escherichia coli (genome 562.58144): 23 reactions and 37 genes.
The model file names no subsystems; reactions are grouped by the subsystem or pathway that their identifiers have in BiGG, VMH, KEGG or MetaCyc, so a group may be only a fragment of its pathway.

1. enolase, EC 4.2.1.11
   2-phosphonato-D-glycerate(3-) <-> water + phosphonatoenolpyruvate  (cytosol)
   Genes: MBHGLPMA_03506
   Rhea 10164

2. pyruvate kinase, EC 2.7.1.40
   ADP(3-) + hydron + phosphonatoenolpyruvate -> ATP(4-) + pyruvate  (cytosol)
   Genes: MBHGLPMA_02569 or MBHGLPMA_02395
   Rhea 18157

3. glucose-1-phosphate adenylyltransferase, EC 2.7.7.27
   ATP(4-) + D-glucopyranose 1-phosphate(2-) + hydron -> ADP alpha-D-glucoside(2-) + diphosphate(3-)  (cytosol)
   Genes: MBHGLPMA_00318

4. phosphoenolpyruvate synthase, EC 2.7.9.2
   ATP(4-) + water + pyruvate -> adenosine 5'-monophosphate(2-) + 2 hydron + phosphonatoenolpyruvate + hydrogenphosphate  (cytosol)
   Genes: MBHGLPMA_02422
   Rhea 11364

5. glyceraldehyde-3-phosphate dehydrogenase, EC 1.2.1.12, 1.2.1.59
   glyceraldehyde 3-phosphate(2-) + NAD(1-) + hydrogenphosphate <-> 3-phosphonato-D-glyceroyl phosphate(4-) + hydron + NADH(2-)  (cytosol)
   Genes: MBHGLPMA_02491 or MBHGLPMA_02096

6. phosphoglycerate kinase, EC 2.7.2.3
   3-phosphonato-D-glycerate(3-) + ATP(4-) <-> 3-phosphonato-D-glyceroyl phosphate(4-) + ADP(3-)  (cytosol)
   Genes: MBHGLPMA_00820
   Rhea 14801

7. hexokinase (D-glucose:ATP), EC 2.7.1.1, 2.7.1.2
   ATP(4-) + D-glucopyranose -> ADP(3-) + D-glucopyranose 6-phosphate(2-) + hydron  (cytosol)
   Genes: MBHGLPMA_03132
   Rhea 17825

8. glucose-6-phosphate isomerase, EC 5.3.1.9
   D-glucopyranose 6-phosphate(2-) <-> beta-D-fructofuranose 6-phosphate(2-)  (cytosol)
   Genes: MBHGLPMA_04215

9. fructose 6-phosphate aldolase, EC 4.1.2
   beta-D-fructofuranose 6-phosphate(2-) <-> dihydroxyacetone + glyceraldehyde 3-phosphate(2-)  (cytosol)
   Genes: MBHGLPMA_01439 or MBHGLPMA_04296

10. fructose-bisphosphate aldolase, EC 4.1.2.13
   beta-D-fructofuranose 1,6-bisphosphate(4-) <-> glycerone phosphate(2-) + glyceraldehyde 3-phosphate(2-)  (cytosol)
   Genes: MBHGLPMA_00821 or MBHGLPMA_02861

11. triose-phosphate isomerase, EC 5.3.1.1
   glycerone phosphate(2-) <-> glyceraldehyde 3-phosphate(2-)  (cytosol)
   Genes: MBHGLPMA_04330

12. phosphofructokinase, EC 2.7.1.11
   ATP(4-) + beta-D-fructofuranose 6-phosphate(2-) -> ADP(3-) + beta-D-fructofuranose 1,6-bisphosphate(4-) + hydron  (cytosol)
   Genes: MBHGLPMA_04333 or MBHGLPMA_02443
   Rhea 16109

13. fructose-bisphosphatase, EC 3.1.3.11
   beta-D-fructofuranose 1,6-bisphosphate(4-) + water -> beta-D-fructofuranose 6-phosphate(2-) + hydrogenphosphate  (cytosol)
   Genes: MBHGLPMA_04004 or MBHGLPMA_04324 or MBHGLPMA_00811 or MBHGLPMA_00006
   Rhea 11064

14. glucose-6-phosphate phosphatase, EC 3.1.3.58, 3.1.3.9
   D-glucopyranose 6-phosphate(2-) + water -> D-glucopyranose + hydrogenphosphate  (cytosol)
   Genes: MBHGLPMA_01436 or MBHGLPMA_04426 or MBHGLPMA_03050
   Rhea 16689

15. pyruvate dehydrogenase, EC 1.2.1, 1.2.1.51, 1.2.4.1
   coenzyme A(4-) + NAD(1-) + pyruvate -> acetyl-CoA(4-) + carbon dioxide + NADH(2-)  (cytosol)
   Genes: MBHGLPMA_03721 and MBHGLPMA_03720 and MBHGLPMA_03722
   Rhea 28042

16. Glycogen synthase (ADPGlc)
   ADP alpha-D-glucoside(2-) -> Glycogen + ADP(3-) + hydron  (cytosol)
   Genes: MBHGLPMA_00319

17. Glycogen phosphorylase
   Glycogen + hydrogenphosphate -> D-glucopyranose 1-phosphate(2-)  (cytosol)
   Genes: MBHGLPMA_00320 or MBHGLPMA_00334

18. Glucose-1-phosphatase, EC 3.1.3.10
   D-glucopyranose 1-phosphate(2-) + water -> D-glucopyranose + hydrogenphosphate  (cytosol)
   Genes: MBHGLPMA_03050 or MBHGLPMA_04369 or MBHGLPMA_00006

19. 1,4-alpha-glucan branching enzyme (glycogen -> bglycogen)
   Glycogen -> Branching glycogen  (cytosol)
   Genes: MBHGLPMA_00316

20. Glycogen phosphorylase
   Branching glycogen + hydrogenphosphate -> D-glucopyranose 1-phosphate(2-)  (cytosol)
   Genes: MBHGLPMA_00334 or MBHGLPMA_00320

21. 1,4-alpha-glucan branching enzyme (glycogen -> bglycogen)
   Branching glycogen -> Glycogen  (cytosol)
   Genes: MBHGLPMA_00317

22. Glucose-1-phosphatase, EC 3.1.3.10
   D-glucopyranose 1-phosphate(2-) + water -> D-glucopyranose + hydrogenphosphate  (periplasm)
   Genes: MBHGLPMA_01678 or MBHGLPMA_01023

23. phosphoglycerate mutase, EC 5.4.2.1, 5.4.2.11, 5.4.2.12
   2-phosphonato-D-glycerate(3-) <-> 3-phosphonato-D-glycerate(3-)  (cytosol)
   Genes: MBHGLPMA_01368 or MBHGLPMA_00093
   Rhea 15901

Subsystem: Glycolysis/Gluconeogenesis